blankName (saracardoso/Metabolic_Models): Beta oxidation of di-unsaturated fatty acids (n-6) (peroxisomal)
Organism: Homo sapiens
19 reactions and 11 genes.

- linoleoyl-CoA + O2 -> H2O2 + trans,cis,cis-2,9,12-octadecatrienoyl-CoA in the peroxisome. MAR03301 (EC 1.3.3.6), encoded by ACOX3 or ACOX1. PMID 8973539, 10407780, 11356167. Closed in the default model.
- H2O + trans,cis,cis-2,9,12-octadecatrienoyl-CoA -> (3S)-3-hydroxylinoleoyl-CoA in the peroxisome. MAR03302 (EC 4.2.1.17), encoded by HADHA and EHHADH and ECI1 and ECI2. PMID 9920399, 10407780, 7923814, 9568246.
- (3S)-3-hydroxylinoleoyl-CoA + NAD+ -> 3-oxolinoleoyl-CoA + H+ + NADH in the peroxisome. MAR03304 (EC 1.1.1.35, 1.1.1.211), encoded by ACAA1 and EHHADH and HSD17B4. PMID 7846063.
- 3-oxolinoleoyl-CoA + CoA -> acetyl-CoA + cis,cis-palmito-7,10-dienoyl-CoA in the peroxisome. MAR03305 (EC 2.3.1.16), encoded by ACAA1 and MYO5B. PMID 10407780, 9920399, 7923814, 9568246.
- cis,cis-palmito-7,10-dienoyl-CoA + O2 -> H2O2 + trans,cis,cis-2,7,10-hexadecatrienoyl-CoA in the peroxisome. MAR03306 (EC 1.3.3.6), encoded by ACOX3 or ACOX1. PMID 8973539, 10407780, 11356167. Closed in the default model.
- H2O + trans,cis,cis-2,7,10-hexadecatrienoyl-CoA -> (3S)-3-hydroxy-cis,cis-palmito-7,10-dienoyl-CoA in the peroxisome. MAR03307 (EC 4.2.1.17), encoded by HADHA and EHHADH and ECI1 and ECI2. PMID 9920399, 9568246, 7923814, 10407780, 7775433, 10407780.
- (3S)-3-hydroxy-cis,cis-palmito-7,10-dienoyl-CoA + NAD+ -> 3-oxo-cis,cis-7,10-hexadecadienoyl-CoA + H+ + NADH in the peroxisome. MAR03309 (EC 1.1.1.35, 1.1.1.211), encoded by ACAA1 and EHHADH and HSD17B4. PMID 10407780, 7775433.
- 3-oxo-cis,cis-7,10-hexadecadienoyl-CoA + CoA -> acetyl-CoA + cis,cis-myristo-5,8-dienoyl-CoA in the peroxisome. MAR03310 (EC 2.3.1.16), encoded by ACAA1 and MYO5B. PMID 10407780, 9568246, 7923814, 9920399, 7775433, 10407780.
- cis,cis-myristo-5,8-dienoyl-CoA + O2 -> H2O2 + trans-2-cis,cis-5,8-tetradecatrienoyl-CoA in the peroxisome. MAR03311 (EC 1.3.3.6), encoded by ACOX3 or ACOX1. PMID 8973539, 10407780, 11356167.
- H2O + trans-2-cis,cis-5,8-tetradecatrienoyl-CoA -> 3(S)-hydroxy-(5Z,8Z)-tetradecadienoyl-CoA in the peroxisome. MAR03312 (EC 4.2.1.17), encoded by HADHA and EHHADH and ECI1 and ECI2. PMID 9920399, 10407780, 7923814, 9568246.
- 3(S)-hydroxy-(5Z,8Z)-tetradecadienoyl-CoA + NAD+ -> 3-oxo-cis,cis-5,8-tetradecadienoyl-CoA + H+ + NADH in the peroxisome. MAR03314 (EC 1.1.1.35, 1.1.1.211), encoded by ACAA1 and EHHADH and HSD17B4. PMID 11451959.
- 3-oxo-cis,cis-5,8-tetradecadienoyl-CoA + CoA -> acetyl-CoA + cis,cis-3,6-dodecadienoyl-CoA in the peroxisome. MAR03315 (EC 2.3.1.16), encoded by ACAA1 and MYO5B. PMID 10407780, 9920399, 7923814, 9568246.
- cis,cis-3,6-dodecadienoyl-CoA -> trans,cis-lauro-2,6-dienoyl-CoA in the peroxisome. MAR03316 (EC 5.3.3.8), encoded by HADHA and EHHADH and ECI1 and ECI2. PMID 10407780.
- H2O + trans,cis-lauro-2,6-dienoyl-CoA -> (3S)-3-hydroxydodec-cis-6-enoyl-CoA in the peroxisome. MAR03317 (EC 4.2.1.17), encoded by HADHA and EHHADH and ECI1 and ECI2. PMID 9920399, 10407780, 7923814, 9568246.
- (3S)-3-hydroxydodec-cis-6-enoyl-CoA + NAD+ -> 3-oxolaur-6-cis-enoyl-CoA + H+ + NADH in the peroxisome. MAR03319 (EC 1.1.1.35, 1.1.1.211), encoded by ACAA1 and EHHADH and HSD17B4.
- 3-oxolaur-6-cis-enoyl-CoA + CoA -> 4-cis-decenoyl-CoA + acetyl-CoA in the peroxisome. MAR03320 (EC 2.3.1.16), encoded by ACAA1 and MYO5B. PMID 7923814, 9920399, 10407780, 9568246.
- 4-cis-decenoyl-CoA -> 2-trans-4-cis-decadienoyl-CoA + 2 H+ in the peroxisome. MAR03321 (EC 1.3.3.6), encoded by ACOX3 or ACOX1. PMID 8973539, 10407780, 11356167. Closed in the default model.
- 2-trans-4-cis-decadienoyl-CoA + H+ + NADH -> NAD+ + trans-3-decenoyl-CoA in the peroxisome. MAR03322 (EC 1.3.1.34), encoded by DECR1 or DECR2. PMID 7775433, 11356164.
- (2E)-decenoyl-CoA <-> trans-3-decenoyl-CoA in the peroxisome. MAR03323 (EC 5.3.3.8), encoded by HADHA and EHHADH and ECI1 and ECI2.

Genes: ACOX3, ACOX1, HADHA, EHHADH, ECI1, ECI2, ACAA1, HSD17B4, MYO5B, DECR1, DECR2